Path2Models BMID000000140275: Selenocompound metabolism
Organism: Thiobacillus denitrificans (strain ATCC 25259)
8 reactions and 10 genes.
The model assigns no subsystems; reactions are grouped by the KEGG pathway of their KEGG reaction, so a group may be only a fragment of its pathway. Arrows are two-way because the pipeline did not curate directions.

reaction | equation | compartment | EC | gene rule | PMID
MNXR15372_i: Hydrogen selenide:NADP+ oxidoreductase | 2 H(+) + 3 H2O + 3 NADP(+) + hydrogen selenide <=> 5 H(+) + selenous acid + 3 NADPH | intracellular | 1.8.1.2, 1.8.1.9 | Tbd_1001 | -
MNXR61124_i: R09367 | H(+) + selenous acid + 4 glutathione <=> glutathione disulfide(2-) + 3 H2O + selenodiglutathione(2-) | intracellular | - | - | -
MNXR4805_i: ATP:selenide, water phosphotransferase | H2O + ATP + hydrogen selenide <=> H(+) + selenophosphate + AMP + phosphate | intracellular | 2.7.9.3 | Tbd_1021 or MetaCyc_GHWG_1048_MONOMER | -
MNXR55909_i: selenophosphate:L-seryl-tRNASec selenium transferase | H(+) + phosphate + L-selenocysteinyl-tRNA(Sec) <=> selenophosphate + L-seryl-tRNA(Sec) | intracellular | 2.9.1.1 | - | -
MNXR55908_i: ATP:selenate adenylyltransferase | 2 H(+) + selenic acid + ATP <=> 2 H(+) + diphosphate(3-) + adenosine 5'-phosphoselenate | intracellular | 2.7.7.4 | Tbd_0210 or Tbd_0874 or MetaCyc_GHWG_896_MONOMER | -
MNXR59708_i: Selenomethionine:tRNAMet ligase (AMP-forming) | diphosphate(3-) + AMP + Sem-tRNA(Met) <=> L-selenomethionine + ATP + tRNA(Met) | intracellular | 6.1.1.10 | Tbd_0860 | -
MNXR61122_i: 5-methyltetrahydropteroyltri-L-glutamate:L-selenohomocysteine Se-methyltransferase | 5 H(+) + L-selenomethionine + tetrahydropteroyltri-L-glutamate(4-) <=> 5 H(+) + selenohomocysteine + 5-methyltetrahydropteroyltri-L-glutamate(4-) | intracellular | 2.1.1.13, 2.1.1.14 | Tbd_0234 or Tbd_2286 or MetaCyc_GHWG_2335_MONOMER | -
MNXR61128_i: methaneselenol:NADP+ oxidoreductase | 2 H2O + 2 NADP(+) + methylselenol <=> 2 H(+) + Methylselenic acid + 2 NADPH | intracellular | 1.8.1.9 | Tbd_1001 | -